Pentose phosphate pathway in Chlamydia pneumoniae AR39
Subsystem of 115711.10 (emmamglass/PATHGENN), a genome-scale metabolic model of Chlamydia pneumoniae AR39. It holds 10 reactions and 10 genes.
The model file names no subsystems; reactions are grouped by the subsystem or pathway that their identifiers have in BiGG, VMH, KEGG or MetaCyc, so a group may be only a fragment of its pathway.
Gene identifiers with a prefix, such as salx:SALLE_v1c03860, appear to be sequence matches in KEGG and can belong to other species.

1. Phosphoglucomutase (rxn34262_c), EC 5.4.2.2, 5.4.2.7
   Ribose 1-phosphate <=> alpha-D-Ribose 5-phosphate  (cytosol)
   Genes: salx:SALLE_v1c03860

2. Transketolase (rxn34273_c), EC 2.2.1.1
   D-Xylulose5-phosphate + alpha-D-Ribose 5-phosphate <=> Sedoheptulose7-phosphate + Glyceraldehyde3-phosphate  (cytosol)
   Genes: cpa:CP_0973

3. D-Fructose 6-phosphate:D-glyceraldehyde-3-phosphate glycolaldehyde transferase (rxn27536_c), EC 2.2.1.1
   D-Xylulose5-phosphate + D-Erythrose4-phosphate <=> Glyceraldehyde3-phosphate + 6-O-phosphonato-beta-D-fructofuranose  (cytosol)
   Genes: cpa:CP_0973

4. Transaldolase (rxn33318_c), EC 2.2.1.2
   Glyceraldehyde3-phosphate + Sedoheptulose7-phosphate <=> D-fructose-6-phosphate + D-Erythrose4-phosphate  (cytosol)
   Genes: cpn:CPn0083

5. 6-phosphoglucose dehydrogenase (rxn38115_c), EC 1.1.1.49
   NADP + beta-D-Glucose 6-phosphate <=> NADPH + H+ + 6-phospho-D-glucono-1-5-lactone  (cytosol)
   Genes: cpn:CPn0238

6. 6-Phosphogluconolactonase (rxn19018_c), EC 3.1.1.31
   6-phospho-D-glucono-1-5-lactone + H2O <=> 6-Phospho-D-gluconate + H+  (cytosol)
   Genes: cpa:CP_0523

7. Phosphogluconate Dehydrogenase (Decarboxylating) (rxn38009_c), EC 1.1.1.351, 1.1.1.44
   NADP + 6-Phospho-D-gluconate <=> NADPH + CO2 + D-Ribulose5-phosphate  (cytosol)
   Genes: cpn:CPn0360

8. Erythrose-4-Phosphate Epimerase (rxn28146_c), EC 5.1.3.1
   D-Ribulose5-phosphate <=> D-Xylulose5-phosphate  (cytosol)
   Genes: cpn:CPn0185

9. 5-phosphoribose isomerase (rxn38284_c), EC 5.3.1.6
   ribose-5-phosphate <=> D-Ribulose5-phosphate  (cytosol)
   Genes: cpn:CPn0141 or pcay:FRD00_24375

10. D-Glucono-1,5-lactone lactonohydrolase (rxn01107_c), EC 3.1.1.17
   Gluconolactone + H2O <=> GLCN + H+  (cytosol)
   Genes: psl:Psta_4204

Genes: cpn:CPn0185, cpa:CP_0523, salx:SALLE_v1c03860, cpn:CPn0238, cpn:CPn0141, pcay:FRD00_24375, cpa:CP_0973, cpn:CPn0360, cpn:CPn0083, psl:Psta_4204